# Cardiolipin Biosynthesis CL(11:0/15:0/18:0/22:0) (PW260575)

Organism: Mus musculus
Category: Metabolic
Propagated by homology from PW186075

## Reactions among these elements
1. Dihydroxyacetone phosphate + NADH => Glycerol 3-phosphate + NAD; enzyme: Glycerol-3-phosphate dehydrogenase [NAD(+)], cytoplasmic (Gpd1)

## Proteins
Glycerol-3-phosphate dehydrogenase [NAD(+)], cytoplasmic (Gpd1, P13707); Glycerol-3-phosphate dehydrogenase [NAD(+)], cytoplasmic (Gpd1, Q5DTS5); 1-Acyl-sn-glycerol-3-phosphate acyltransferase epsilon (Agpat5, Q9D1E8); 1-acyl-sn-glycerol-3-phosphate acyltransferase epsilon (Agpat5, Q8CGN6); Phosphatidate cytidylyltransferase 2 (Cds2, Q99L43); Phosphatidate cytidylyltransferase 2 (Cds2, Q6NSU1); CDP-diacylglycerol--glycerol-3-phosphate 3-phosphatidyltransferase, mitochondrial (Pgs1, Q8BHF7); CDP-diacylglycerol--glycerol-3-phosphate 3-phosphatidyltransferase, mitochondrial (Pgs1, Q8R4R7); Phosphatidylglycerophosphatase and protein-tyrosine phosphatase 1 (Ptpmt1, Q66GT5); Phosphatidylglycerophosphatase and protein-tyrosine phosphatase 1 (Ptpmt1, Q9D622); Glycerol-3-phosphate acyltransferase; Cardiolipin synthase

## Genes in the diagram
Gpam, Crls1

## Metabolites
CDP-DG(18:0/22:0); Coenzyme A; Cytidine monophosphate; Cytidine triphosphate; Dihydroxyacetone phosphate; Glycerol 3-phosphate; Hydrogen Ion; NAD; NADH; Pentadecanoyl-CoA; PG(16:0/16:0); Phosphate; Pyrophosphate; Undecanoyl-CoA; Water

## Description
Cardiolipin (CL) is an important component of the inner mitochondrial membrane where it constitutes about 20% of the total lipid composition. It is essential for the optimal function of numerous enzymes that are involved in mitochondrial energy metabolism (Wikipedia). Cardiolipin biosynthesis occurs mainly in the mitochondria, but there also exists an alternative synthesis route for CDP-diacylglycerol that takes place in the endoplasmic reticulum. This second route may supplement this pathway. All membrane-localized enzymes are coloured dark green in the image. First, dihydroxyacetone phosphate (or glycerone phosphate) from glycolysis is used by the cytosolic enzyme glycerol-3-phosphate dehydrogenase [NAD(+)] to synthesize sn-glycerol 3-phosphate. Second, the mitochondrial outer membrane enzyme glycerol-3-phosphate acyltransferase esterifies an acyl-group to the sn-1 position of sn-glycerol 3-phosphate to form 1-acyl-sn-glycerol 3-phosphate (lysophosphatidic acid or LPA). Third, the enzyme 1-acyl-sn-glycerol-3-phosphate acyltransferase converts LPA into phosphatidic acid (PA or 1,2-diacyl-sn-glycerol 3-phosphate) by esterifying an acyl-group to the sn-2 position of the glycerol backbone. PA is then transferred to the inner mitochondrial membrane to continue cardiolipin synthesis. Fourth, magnesium-dependent phosphatidate cytidylyltransferase catalyzes the conversion of PA into CDP-diacylglycerol. Fifth, CDP-diacylglycerol--glycerol-3-phosphate 3-phosphatidyltransferase synthesizes phosphatidylglycerophosphate (PGP). Sixth, phosphatidylglycerophosphatase and protein-tyrosine phosphatase dephosphorylates PGP to form phosphatidylglycerol (PG). Last, cardiolipin synthase catalyzes the synthesis of cardiolipin by transferring a phosphatidyl group from a second CDP-diacylglycerol to PG. It requires a divalent metal cation cofactor.